filtered-Reactions.tbl (DriesClose/Validation-PaRMMoSaHN): ubiquinol-7 biosynthesis (eukaryotic)
Organism: an organism or community that the file does not name
4 reactions and 1 gene.

1. rxn03391 (rxn03391_c0), EC 2.1.1.201
   S-Adenosyl-L-methionine + 2-Hexaprenyl-6-methoxy-1,4-benzoquinone → H+ + S-Adenosyl-homocysteine + 2-Hexaprenyl-3-methyl-6-methoxy-1,4-benzoquinone  (cytosol)
   Genes: MAHDIM_09405

2. rxn03397_c0, EC 2.1.1.201
   S-Adenosyl-L-methionine + 2-Octaprenyl-6-methoxy-1,4-benzoquinone → H+ + S-Adenosyl-homocysteine + 2-Octaprenyl-3-methyl-6-methoxy-1,4-benzoquinone  (cytosol)
   Genes: MAHDIM_09405

3. 2-Octaprenyl-6-methoxy-benzoquinol methylase (rxn09039_c0), EC 2.1.1.201
   S-Adenosyl-L-methionine + 2-Octaprenyl-6-methoxy-1,4-benzoquinol → H+ + S-Adenosyl-homocysteine + 2-Octaprenyl3-methyl-6-methoxy- 1,4-benzoquinol  (cytosol)
   Genes: MAHDIM_09405

4. R08774 (rxn15783_c0), EC 2.1.1.201
   S-Adenosyl-L-methionine + 2-Polyprenyl-6-methoxy-1,4-benzoquinone → H+ + S-Adenosyl-homocysteine + 2-Polyprenyl-3-methyl-6-methoxy-1,4-benzoquinone  (cytosol)
   Genes: MAHDIM_09405